A KEGG organism pathway
Organism: Wolbachia endosymbiont of Drosophila innubila (Prokaryotes > Bacteria > Alphaproteobacteria > Wolbachia)
Derived from the reference map by orthology, which does not show that the pathway is active here.

Reactions
  L-Aspartate => 4-Phospho-L-aspartate. ATP + L-Aspartate <=> ADP + 4-Phospho-L-aspartate (R00480, EC 2.7.2.4). Catalysed by aspartate kinase: J4T77_05090.
  4-Phospho-L-aspartate => L-Aspartate 4-semialdehyde. L-Aspartate 4-semialdehyde + Orthophosphate + NADP+ <=> 4-Phospho-L-aspartate + NADPH + H+ (R02291, EC 1.2.1.11). Catalysed by aspartate-semialdehyde dehydrogenase: J4T77_05045.
  Glycine <=> L-Serine. 5,10-Methylenetetrahydrofolate + Glycine + H2O <=> Tetrahydrofolate + L-Serine (R00945, EC 2.1.2.1). Catalysed by glycine hydroxymethyltransferase: J4T77_05210.
  Dihydrolipoylprotein => Lipoylprotein. Dihydrolipoylprotein + NAD+ <=> Lipoylprotein + NADH + H+ (R03815, EC 1.8.1.4). Catalysed by dihydrolipoyl dehydrogenase: lpdA (J4T77_02145), lpdA (J4T77_03805).
  Glycine => 5-Aminolevulinate. Succinyl-CoA + Glycine <=> 5-Aminolevulinate + CoA + CO2 (R00830, EC 2.3.1.37). Catalysed by 5-aminolevulinate synthase: hemA (J4T77_06490).
  L-Serine => Phosphatidylserine. CDP-diacylglycerol + L-Serine <=> CMP + Phosphatidylserine (R01800, EC 2.7.8.8). Catalysed by CDP-diacylglycerol---serine O-phosphatidyltransferase: J4T77_04555.
  2-Phospho-D-glycerate <=> 3-Phospho-D-glycerate (R01518, EC 5.4.2.12). Catalysed by 2,3-bisphosphoglycerate-independent phosphoglycerate mutase: gpmI (J4T77_04365).

Compounds on the reference map, across all species
CO2; Ammonia; Pyruvate; Glycine; Glyoxylate; L-Aspartate; L-Serine; L-Tryptophan; L-Cysteine; Tetrahydrofolate; 2-Oxobutanoate; Choline; 5,10-Methylenetetrahydrofolate; Hydroxypyruvate; L-Threonine; 3-Phospho-D-glycerate; Sarcosine; D-Glycerate; L-Homoserine; Creatine; 5-Aminolevulinate; L-Aspartate 4-semialdehyde; Methylglyoxal; Betaine aldehyde; Guanidinoacetate; 2-Phospho-D-glycerate; Betaine; D-Serine; 1,3-Diaminopropane; O-Phospho-L-serine; N,N-Dimethylglycine; O-Phospho-L-homoserine; [Protein]-S8-aminomethyldihydrolipoyllysine; Aminoacetone; Lipoylprotein; L-Cystathionine; Phosphatidylserine; Dihydrolipoylprotein; 4-Phospho-L-aspartate; (R)-1-Aminopropan-2-ol; 3-Phosphonooxypyruvate; L-2,4-Diaminobutanoate; L-2-Amino-3-oxobutanoic acid; L-Allothreonine; Ectoine; N(gamma)-Acetyldiaminobutyrate; 5-Hydroxyectoine; N(alpha)-Acetyl-L-2,4-diaminobutyrate; (2S,3S)-2-Acetamido-3-hydroxy-4-aminobutyrate; 4-Amino-L-allothreonine

This pathway is Glycine, serine and threonine metabolism - Wolbachia endosymbiont of Drosophila innubila.
KEGG pathway weh00260
Class: Metabolism > Amino acid metabolism

Serine is derived from 3-phospho-D-glycerate, an intermediate of glycolysis, and glycine is derived from serine. Threonine is an essential amino acid, which animals cannot synthesize. In bacteria and plants, threonine is derived from aspartate.

Related pathways
  Glycolysis / Gluconeogenesis; Citrate cycle (TCA cycle); Purine metabolism; Alanine, aspartate and glutamate metabolism; Cysteine and methionine metabolism; Lysine biosynthesis; Arginine and proline metabolism; D-Amino acid metabolism; Glycerophospholipid metabolism; Pyruvate metabolism; Glyoxylate and dicarboxylate metabolism; Propanoate metabolism; Methane metabolism; Porphyrin metabolism
